# Cardiolipin Biosynthesis CL(18:4(6Z,9Z,12Z,15Z)/18:1(9Z)/20:3(11Z,14Z,17Z)/18:0) (SMP0219745)

Organism: Homo sapiens
Category: Metabolic

## Description
Cardiolipin (CL) is an important component of the inner mitochondrial membrane where it constitutes about 20% of the total lipid composition. It is essential for the optimal function of numerous enzymes that are involved in mitochondrial energy metabolism (Wikipedia). Cardiolipin biosynthesis occurs mainly in the mitochondria, but there also exists an alternative synthesis route for CDP-diacylglycerol that takes place in the endoplasmic reticulum. This second route may supplement this pathway. All membrane-localized enzymes are coloured dark green in the image. First, dihydroxyacetone phosphate (or glycerone phosphate) from glycolysis is used by the cytosolic enzyme glycerol-3-phosphate dehydrogenase [NAD(+)] to synthesize sn-glycerol 3-phosphate. Second, the mitochondrial outer membrane enzyme glycerol-3-phosphate acyltransferase esterifies an acyl-group to the sn-1 position of sn-glycerol 3-phosphate to form 1-acyl-sn-glycerol 3-phosphate (lysophosphatidic acid or LPA). Third, the enzyme 1-acyl-sn-glycerol-3-phosphate acyltransferase converts LPA into phosphatidic acid (PA or 1,2-diacyl-sn-glycerol 3-phosphate) by esterifying an acyl-group to the sn-2 position of the glycerol backbone. PA is then transferred to the inner mitochondrial membrane to continue cardiolipin synthesis. Fourth, magnesium-dependent phosphatidate cytidylyltransferase catalyzes the conversion of PA into CDP-diacylglycerol. Fifth, CDP-diacylglycerol--glycerol-3-phosphate 3-phosphatidyltransferase synthesizes phosphatidylglycerophosphate (PGP). Sixth, phosphatidylglycerophosphatase and protein-tyrosine phosphatase dephosphorylates PGP to form phosphatidylglycerol (PG). Last, cardiolipin synthase catalyzes the synthesis of cardiolipin by transferring a phosphatidyl group from a second CDP-diacylglycerol to PG. It requires a divalent metal cation cofactor.

## Proteins
Glycerol-3-phosphate dehydrogenase [NAD(+)], cytoplasmic (GPD1, P21695); 1-Acyl-sn-glycerol-3-phosphate acyltransferase epsilon (AGPAT5, Q9NUQ2); Phosphatidate cytidylyltransferase 2 (CDS2, O95674); CDP-diacylglycerol--glycerol-3-phosphate 3-phosphatidyltransferase, mitochondrial (PGS1, Q32NB8); Phosphatidylglycerophosphatase and protein-tyrosine phosphatase 1 (PTPMT1, Q8WUK0); Cardiolipin synthase (CRLS1, Q9UJA2); Glycerol-3-phosphate acyltransferase

## Genes in the diagram
GPAM

## Metabolites
Coenzyme A; Cytidine monophosphate; Cytidine triphosphate; Dihydroxyacetone phosphate; Glycerol 3-phosphate; Hydrogen Ion; LysoPA(18:4(6Z,9Z,12Z,15Z)/0:0); NAD; NADH; Oleoyl-CoA; PA(18:4(6Z,9Z,12Z,15Z)/18:1(9Z)); PG(16:0/16:0); Phosphate; Pyrophosphate; Stearidonoyl-CoA; Water

## Reactions among these elements
1. Dihydroxyacetone phosphate + NADH => Glycerol 3-phosphate + NAD; catalysed by Glycerol-3-phosphate dehydrogenase [NAD(+)], cytoplasmic (GPD1)
2. Stearidonoyl-CoA + Glycerol 3-phosphate => Coenzyme A + LysoPA(18:4(6Z,9Z,12Z,15Z)/0:0); catalysed by Glycerol-3-phosphate acyltransferase (GPAM)

## References
PMID 16678169, PMID 21173190, PMID 22409430, PMID 16460752, PMID 24549054, PMID 7772607, PMID 14702039, PMID 17974005